Pathway: Inositol phosphate metabolism - Bacillus licheniformis DSM 13 = ATCC 14580
KEGG pathway bld00562
Organism: Bacillus licheniformis DSM 13 = ATCC 14580 (Prokaryotes > Bacteria > Bacilli > Bacillus)
Projected from a reference pathway through KEGG orthologs, so not all of it need apply to this organism.
Class: Metabolism > Carbohydrate metabolism

Reactions:
  1D-myo-Inositol 3-phosphate => myo-Inositol. 1D-myo-Inositol 3-phosphate + H2O <=> myo-Inositol + Orthophosphate (R01187, EC 3.1.3.25). Catalysed by myo-inositol-1(or 4)-monophosphatase: yktC (BLi01685).
  Inositol 1-phosphate => myo-Inositol. Inositol 1-phosphate + H2O <=> myo-Inositol + Orthophosphate (R01185, EC 3.1.3.25). Catalysed by myo-inositol-1(or 4)-monophosphatase: yktC.
  myo-Inositol <=> 2,4,6/3,5-Pentahydroxycyclohexanone. myo-Inositol + NAD+ <=> 2,4,6/3,5-Pentahydroxycyclohexanone + NADH + H+ (R01183, EC 1.1.1.18). Catalysed by myo-inositol 2-dehydrogenase / D-chiro-inositol 1-dehydrogenase: iolG (BLi04245).
  2,4,6/3,5-Pentahydroxycyclohexanone <=> 3D-3,5/4-Trihydroxycyclohexane-1,2-dione. 2,4,6/3,5-Pentahydroxycyclohexanone <=> 3D-3,5/4-Trihydroxycyclohexane-1,2-dione + H2O (R02782, EC 4.2.1.44). Catalysed by inosose dehydratase: iolE (BLi04247).
  3D-3,5/4-Trihydroxycyclohexane-1,2-dione => 5-Deoxy-D-glucuronate. 3D-3,5/4-Trihydroxycyclohexane-1,2-dione + H2O <=> 5-Deoxy-D-glucuronate (R08603, EC 3.7.1.22). Catalysed by 3D-(3,5/4)-trihydroxycyclohexane-1,2-dione acylhydrolase (decyclizing): iolD (BLi04248).
  5-Deoxy-D-glucuronate <=> 2-Deoxy-5-keto-D-gluconic acid (R08503, EC 5.3.1.30). Catalysed by 5-deoxy-glucuronate isomerase: iolB (BLi04250).
  2-Deoxy-5-keto-D-gluconic acid => 2-Deoxy-5-keto-D-gluconic acid 6-phosphate. 2-Deoxy-5-keto-D-gluconic acid + ATP <=> 2-Deoxy-5-keto-D-gluconic acid 6-phosphate + ADP (R05661, EC 2.7.1.92). Catalysed by 5-dehydro-2-deoxygluconokinase: iolC (BLi04249).
  2-Deoxy-5-keto-D-gluconic acid 6-phosphate => Glycerone phosphate + 3-Oxopropanoate. 2-Deoxy-5-keto-D-gluconic acid 6-phosphate <=> 3-Oxopropanoate + Glycerone phosphate (R05378, EC 4.1.2.29). Catalysed by 6-phospho-5-dehydro-2-deoxy-D-gluconate aldolase: iolJ (BLi04242).
  3-Oxopropanoate => Acetyl-CoA. 3-Oxopropanoate + CoA + NAD+ <=> Acetyl-CoA + CO2 + NADH + H+ (R00705, EC 1.2.1.18, 1.2.1.27). Catalysed by malonate-semialdehyde dehydrogenase (acetylating) / methylmalonate-semialdehyde dehydrogenase: iolA1 (BLi02104), iolA2 (BLi04251).
  3-Oxopropanoate => Acetyl-CoA. 3-Oxopropanoate + CoA + NADP+ <=> Acetyl-CoA + CO2 + NADPH + H+ (R00706, EC 1.2.1.18). Catalysed by malonate-semialdehyde dehydrogenase (acetylating) / methylmalonate-semialdehyde dehydrogenase: iolA1, iolA2.
  Glycerone phosphate => D-Glyceraldehyde 3-phosphate. D-Glyceraldehyde 3-phosphate <=> Glycerone phosphate (R01015, EC 5.3.1.1). Catalysed by triosephosphate isomerase (TIM): tpiA (BLi03663).
  myo-Inositol 4-phosphate => myo-Inositol. myo-Inositol 4-phosphate + H2O <=> myo-Inositol + Orthophosphate (R01186, EC 3.1.3.25). Catalysed by myo-inositol-1(or 4)-monophosphatase: yktC.
  Phytic acid => D-myo-Inositol 1,2,4,5,6-pentakisphosphate. Phytic acid + H2O <=> D-myo-Inositol 1,2,4,5,6-pentakisphosphate + Orthophosphate (R03371, EC 3.1.3.8). Catalysed by 3-phytase: phy (BLi00448).
  1D-chiro-Inositol <=> 1-Keto-D-chiro-inositol. 1D-chiro-Inositol + NAD+ <=> 1-Keto-D-chiro-inositol + NADH + H+ (R09951, EC 1.1.1.369). Catalysed by myo-inositol 2-dehydrogenase / D-chiro-inositol 1-dehydrogenase: iolG.
  1-Keto-D-chiro-inositol <=> 2,4,6/3,5-Pentahydroxycyclohexanone (R09952, EC 5.3.99.11). Catalysed by 2-keto-myo-inositol isomerase: iolI (BLi04243).
  scyllo-Inositol <=> 2,4,6/3,5-Pentahydroxycyclohexanone. scyllo-Inositol + NAD+ <=> 2,4,6/3,5-Pentahydroxycyclohexanone + NADH + H+ (R09953, EC 1.1.1.370). Catalysed by scyllo-inositol 2-dehydrogenase (NAD+): yisS (BLi01181).
  scyllo-Inositol <=> 2,4,6/3,5-Pentahydroxycyclohexanone. scyllo-Inositol + NADP+ <=> 2,4,6/3,5-Pentahydroxycyclohexanone + NADPH + H+ (R09954, EC 1.1.1.371, 1.1.1.-). Catalysed by scyllo-inositol 2-dehydrogenase (NADP+): yvaA (BLi03572); scyllo-inositol 2-dehydrogenase (NADP+): yulF (BLi03293).
